Alanine and Aspartate Metabolism in an organism or community that the file does not name
Subsystem of P2_B6 (Mvgnu/glyclact), a genome-scale metabolic model of an organism or community that the file does not name. It holds 6 reactions and 7 genes.
The model file names no subsystems; reactions are grouped by the subsystem or pathway that their identifiers have in BiGG, VMH, KEGG or MetaCyc, so a group may be only a fragment of its pathway.

1. Alanine racemase (ALAR), EC 5.1.1.1
   L-Alanine <-> D-Alanine  (cytosol)
   Genes: PPNIJLAK_02653 or PPNIJLAK_03262

2. L-alanine transaminase (ALATA_L), EC 2.6.1.2
   2-Oxoglutarate + L-Alanine <-> L-Glutamate + Pyruvate  (cytosol)
   Genes: PPNIJLAK_00922 or PPNIJLAK_01601

3. Aspartate transaminase (ASPTA), EC 2.6.1.1
   2-Oxoglutarate + L-Aspartate <-> L-Glutamate + Oxaloacetate  (cytosol)
   Genes: PPNIJLAK_00922 or PPNIJLAK_02007

4. L-aspartate oxidase (ASPO1), EC 1.4.3.16, 1.4.3.2
   L-Aspartate + H2O + O2 -> Hydrogen peroxide + Ammonium + Oxaloacetate  (cytosol)
   Genes: PPNIJLAK_01577

5. L-aspartase (ASPT), EC 4.3.1.1
   L-Aspartate -> Fumarate + Ammonium  (cytosol)
   Genes: PPNIJLAK_00097

6. Asparagine synthetase (ASNS2), EC 6.3.1.1, 6.3.5.4
   L-Aspartate + ATP + Ammonium -> AMP + L-Asparagine + H+ + Diphosphate  (cytosol)

Genes: PPNIJLAK_02653, PPNIJLAK_03262, PPNIJLAK_00922, PPNIJLAK_01601, PPNIJLAK_01577, PPNIJLAK_00097, PPNIJLAK_02007